gapseq_com (YunliEricHsieh/IMIC): chitin degradation II (Vibrio)
Organism: an organism or community that the file does not name
8 reactions and 10 genes.
The model file names no subsystems; reactions are grouped by the subsystem or pathway that their identifiers have in BiGG, VMH, KEGG or MetaCyc, so a group may be only a fragment of its pathway.

- Chitobiose-c0 + H2O-c0 => 2 N-Acetyl-D-glucosamine-c0 in the c 8. chitobiose N-acetylglucosaminohydrolase, encoded by HLX50_20130.
- H2O-c0 + GA2-c0 => N-Acetyl-D-chondrosamine-c0 + LacCer-c0 in the c 8. beta-D-Galactosyl-1,4-beta-D-glucosylceramide N-acetylhexosaminohydrolase, encoded by HLX50_08110.
- H2O-c0 + Globoside-c0 => N-Acetyl-D-chondrosamine-c0 + Trihexosylceramide-c0 in the c 8. Trihexosylceramide N-acetylhexosaminohydrolase, encoded by HLX50_09775 or HLX50_11705 or HLX50_18945.
- H2O-c0 + GM2-c0 => N-Acetyl-D-chondrosamine-c0 + GM3-c0 in the c 8. N-Acetyl-D-galactosaminyl-(N-acetylneuraminyl)-D-galactosyl-D- glucosylceramide N-acetylhexosaminohydrolase, no gene assigned.
- Chitobiose-c0 + H2O-c0 => 2 N-Acetyl-beta-D-glucosamine-c0 in the c 8. chitobiose N-acetylglucosaminohydrolase, encoded by HLX50_12035.
- H2O-c0 + GA2-c0 => N-Acetyl-beta-D-galactosamine-c0 + LacCer-c0 in the c 8. beta-D-Galactosyl-1,4-beta-D-glucosylceramide N-acetylhexosaminohydrolase, encoded by HLX50_20655.
- H2O-c0 + Globoside-c0 => N-Acetyl-beta-D-galactosamine-c0 + Trihexosylceramide-c0 in the c 8. Trihexosylceramide N-acetylhexosaminohydrolase, encoded by HLX50_03305 or HLX50_10805.
- H2O-c0 + GM2-c0 => N-Acetyl-beta-D-galactosamine-c0 + GM3-c0 in the c 8. N-Acetyl-D-galactosaminyl-(N-acetylneuraminyl)-D-galactosyl-D- glucosylceramide N-acetylhexosaminohydrolase, encoded by HLX50_09710.

Genes: HLX50_20130, HLX50_08110, HLX50_09775, HLX50_11705, HLX50_18945, HLX50_12035, HLX50_20655, HLX50_03305, HLX50_10805, HLX50_09710